Path2Models BMID000000142172: N-Glycan biosynthesis
Organism: Gluconobacter oxydans H24
1 reaction and 2 genes.
The model assigns no subsystems; reactions are grouped by the KEGG pathway of their KEGG reaction, so a group may be only a fragment of its pathway. Arrows are two-way because the pipeline did not curate directions.

reaction | equation | compartment | EC | gene rule | PMID
GDPmannose:dolichyl-phosphate O-beta-D-mannosyltransferase | H(+) + GDP-alpha-D-mannose + Dolichyl phosphate ⇌ Dolichyl phosphate D-mannose + GDP(2-) | intracellular | 2.4.1.83 | B932_1008 or B932_2392 | -

Genes: B932_1008, B932_2392